I49 (AGStecher/OMM12-Resource): arsenic detoxification (mammals)
Organism: Limosilactobacillus reuteri
11 reactions and 2 genes.

1. Adenosine:phosphate alpha-D-ribosyltransferase, EC 2.4.2.1
   Phosphate + Adenosine <-> Adenine + Ribose 1-phosphate  (cytosol)
   Genes: QQR15475_1

2. Deoxyadenosine:orthophosphate ribosyltransferase, EC 2.4.2.1
   Phosphate + Deoxyadenosine <-> Adenine + deoxyribose-1-phosphate  (cytosol)
   Genes: QQR15475_1

3. Deoxyguanosine:orthophosphate ribosyltransferase, EC 2.4.2.2, 2.4.2.4
   Phosphate + Deoxyguanosine <-> Guanine + deoxyribose-1-phosphate  (cytosol)
   Genes: QQR15475_1 or QQR15476_1

4. guanosine:phosphate alpha-D-ribosyltransferase, EC 2.4.2.1
   Phosphate + Guanosine <-> Ribose 1-phosphate + Guanine  (cytosol)
   Genes: QQR15475_1

5. inosine:phosphate alpha-D-ribosyltransferase, EC 2.4.2.1
   Phosphate + Inosine <-> Ribose 1-phosphate + HYXN  (cytosol)
   Genes: QQR15475_1

6. Deoxyinosine:orthophosphate ribosyltransferase, EC 2.4.2.2, 2.4.2.4
   Phosphate + Deoxyinosine <-> deoxyribose-1-phosphate + HYXN  (cytosol)
   Genes: QQR15475_1 or QQR15476_1

7. deoxyuridine:orthophosphate 2-deoxy-D-ribosyltransferase, EC 2.4.2.2, 2.4.2.4
   Phosphate + Deoxyuridine <-> Uracil + deoxyribose-1-phosphate  (cytosol)
   Genes: QQR15475_1 or QQR15476_1

8. purine-nucleoside:phosphate ribosyltransferase, EC 2.4.2.1
   Phosphate + Nebularine <-> Ribose 1-phosphate + Purine  (cytosol)
   Genes: QQR15475_1

9. N-Ribosylnicotinamide:orthophosphate ribosyltransferase, EC 2.4.2.1
   Phosphate + N-Ribosylnicotinamide -> H+ + Ribose 1-phosphate + Nicotinamide  (cytosol)
   Genes: QQR15475_1

10. Nicotinate D-ribonucleoside:orthophosphate ribosyltransferase, EC 2.4.2.1
   Phosphate + Nicotinate D-ribonucleoside -> H+ + Ribose 1-phosphate + Niacin  (cytosol)
   Genes: QQR15475_1

11. Xanthosine:orthophosphate ribosyltransferase, EC 2.4.2.1
   Phosphate + Xanthosine -> Ribose 1-phosphate + XAN  (cytosol)
   Genes: QQR15475_1